Fatty acid elongation in Flexistipes sinusarabici (strain DSM 4947 / MAS 10)
Subsystem of Path2Models BMID000000140338, a genome-scale metabolic model of Flexistipes sinusarabici (strain DSM 4947 / MAS 10). It holds 14 reactions and 9 genes.
The model assigns no subsystems; reactions are grouped by the KEGG pathway of their KEGG reaction, so a group may be only a fragment of its pathway. Arrows are two-way because the pipeline did not curate directions.

1. butanoyl-CoA:acetyl-CoA C-butanoyltransferase (MNXR343_i), EC 2.3.1.155, 2.3.1.16, 2.3.1.9
   CoA + 3-oxohexanoyl-CoA <-> acetyl-CoA(4-) + butanoyl-CoA  (intracellular)
   Genes: Flexsi_0169 or Flexsi_2058 or Flexsi_0398
   KEGG R01177

2. Hexanoyl-CoA:acetyl-CoA C-acyltransferase (MNXR344_i), EC 2.3.1.155, 2.3.1.16, 2.3.1.9
   CoA + 3-oxooctanoyl-CoA <-> acetyl-CoA(4-) + hexanoyl-CoA  (intracellular)
   Genes: Flexsi_0398
   KEGG R04747

3. Octanoyl-CoA:acetyl-CoA C-acyltransferase (MNXR345_i), EC 2.3.1.155, 2.3.1.16, 2.3.1.9
   CoA + 3-oxodecanoyl-CoA <-> acetyl-CoA(4-) + octanoyl-CoA(4-)  (intracellular)
   Genes: Flexsi_0398
   KEGG R03778

4. Decanoyl-CoA:acetyl-CoA C-acyltransferase (MNXR346_i), EC 2.3.1.155, 2.3.1.16, 2.3.1.9
   CoA + 3-oxolauroyl-CoA <-> acetyl-CoA(4-) + decanoyl-CoA  (intracellular)
   Genes: Flexsi_0398
   KEGG R04742

5. Lauroyl-CoA:acetyl-CoA C-acyltransferase (MNXR347_i), EC 2.3.1.155, 2.3.1.16, 2.3.1.9
   CoA + 3-oxotetradecanoyl-CoA <-> acetyl-CoA(4-) + lauroyl-CoA(4-)  (intracellular)
   Genes: Flexsi_0398
   KEGG R03858

6. myristoyl-CoA:acetylCoA C-myristoyltransferase (MNXR348_i), EC 2.3.1.155, 2.3.1.16, 2.3.1.9
   CoA + 3-oxopalmitoyl-CoA(4-) <-> acetyl-CoA(4-) + myristoyl-CoA(4-)  (intracellular)
   Genes: Flexsi_0398
   KEGG R03991

7. trans-Hex-2-enoyl-CoA reductase (MNXR11078_i), EC 1.3.1.38, 1.3.1.8
   H(+) + NADPH + trans-hex-2-enoyl-CoA <-> NADP(+) + hexanoyl-CoA  (intracellular)
   Genes: Flexsi_0404
   KEGG R06985

8. (S)-hydroxyhexanoyl-CoA:NAD+ oxidoreductase (MNXR2901_i), EC 1.1.1.211, 1.1.1.35
   H(+) + NADH(2-) + 3-oxohexanoyl-CoA <-> (S)-3-hydroxyhexanoyl-CoA + NAD(+)  (intracellular)
   Genes: Flexsi_0397
   KEGG R04748

9. (S)-hydroxyoctanoyl-CoA:NAD+ oxidoreductase (MNXR2902_i), EC 1.1.1.211, 1.1.1.35
   H(+) + NADH(2-) + 3-oxooctanoyl-CoA <-> (S)-3-hydroxyoctanoyl-CoA + NAD(+)  (intracellular)
   Genes: Flexsi_0397
   KEGG R04745

10. (S)-hydroxydecanoyl-CoA:NAD+ oxidoreductase (MNXR2903_i), EC 1.1.1.211, 1.1.1.35
   H(+) + NADH(2-) + 3-oxodecanoyl-CoA <-> (S)-3-hydroxydecanoyl-CoA + NAD(+)  (intracellular)
   Genes: Flexsi_0397
   KEGG R04743

11. (S)-3-hydroxydodecanoyl-CoA:NAD+ oxidoreductase (MNXR2904_i), EC 1.1.1.211, 1.1.1.35
   H(+) + NADH(2-) + 3-oxolauroyl-CoA <-> (S)-3-hydroxylauroyl-CoA + NAD(+)  (intracellular)
   Genes: Flexsi_0397
   KEGG R04741

12. (S)-3-Hydroxytetradecanoyl-CoA:NAD+ oxidoreductase (MNXR2905_i), EC 1.1.1.211, 1.1.1.35
   H(+) + NADH(2-) + 3-oxotetradecanoyl-CoA <-> (S)-3-hydroxytetradecanoyl-CoA + NAD(+)  (intracellular)
   Genes: Flexsi_0397
   KEGG R04739

13. (S)-3-Hydroxyhexadecanoyl-CoA:NAD+ oxidoreductase (MNXR2906_i), EC 1.1.1.211, 1.1.1.35
   H(+) + NADH(2-) + 3-oxopalmitoyl-CoA(4-) <-> NAD(+) + (S)-3-hydroxypalmitoyl-CoA  (intracellular)
   Genes: Flexsi_0397
   KEGG R04737

14. Palmitoyl-CoA hydrolase (MNXR1988_i), EC 3.1.2.2, 3.1.2.22
   H2O + palmitoyl-CoA <-> H(+) + palmitate + CoA  (intracellular)
   Genes: Flexsi_0396 or Flexsi_1243 or Flexsi_1423 or Flexsi_1986
   KEGG R01274

Genes: Flexsi_0169, Flexsi_2058, Flexsi_0398, Flexsi_0397, Flexsi_0404, Flexsi_0396, Flexsi_1243, Flexsi_1423, Flexsi_1986